One subsystem of AGORA2 Streptococcus pneumoniae GA43257, a genome-scale metabolic model of Streptococcus pneumoniae GA43257, version 2.01: 6 reactions and 5 genes.

reaction | equation | compartment | EC | gene rule | PMID
glutamate racemase | D-Glutamate <=> L-glutamate | cytosol | 5.1.1.3 | 760816.3.1820.peg | -
L-Alanine Transaminase | 2-Oxoglutarate + L-alanine <=> L-glutamate + Pyruvate | cytosol | 2.6.1.2 | 760816.3.1932.peg | -
Glutamine Synthetase | ATP + L-glutamate + Ammonium => ADP + L-glutamine + H+ + phosphate | cytosol | 6.3.1.2 | 760816.3.479_18.peg | -
L-Glutamate:NADP+ oxidoreductase (transaminating) | 2 L-glutamate + NADP+ <=> 2-Oxoglutarate + L-glutamine + H+ + NADPH | cytosol | 1.4.1.13 | unknown gene and CN15_RS10280 | -
glutamate dehydrogenase (NADP) | L-glutamate + H2O + NADP+ <=> 2-Oxoglutarate + H+ + NADPH + Ammonium | cytosol | 1.4.1.4 | 760816.3.1256_8.peg | -
1-pyrroline-5-carboxylate dehydrogenase | 1-Pyrroline-5-carboxylate + 2 H2O + NAD+ => L-glutamate + H+ + NADH | cytosol | 1.5.1.12 | - | -

Genes: 760816.3.1932.peg, 760816.3.479_18.peg, 760816.3.1256_8.peg, CN15_RS10280, 760816.3.1820.peg

Subsystem: Glutamate metabolism